B_producta (DriesClose/Validation-PaRMMoSaHN): glucosinolate biosynthesis from tryptophan
Organism: an organism or community that the file does not name
7 reactions and 2 genes.

1. L-Cysteine hydrogen-sulfide-lyase (deaminating; pyruvate-forming), EC 4.4.1.1, 4.2.1.15
   H2O + L-Cysteine -> H+ + Pyruvate + NH3 + H2S  (cytosol)
   Genes: OCPOBL_12685 or OCPOBL_19715

2. L-Cystine L-Cysteine-lyase (deaminating), EC 4.4.1.1, 4.2.1.15
   H2O + L-Cystine <-> Pyruvate + NH3 + Thiocysteine  (cytosol)
   Genes: OCPOBL_12685 or OCPOBL_19715

3. Cystathionine L-homocysteine-lyase (deaminating), EC 4.4.1.13, 4.4.1.6, 4.4.1.8
   H2O + Cystathionine -> Pyruvate + NH3 + Homocysteine  (cytosol)
   Genes: OCPOBL_12685

4. Selenocystathionine L-homocysteine-lyase (deaminating), EC 4.4.1.13, 4.4.1.6, 4.4.1.8
   H2O + Selenocystathionine -> Pyruvate + NH3 + Selenohomocysteine  (cytosol)
   Genes: OCPOBL_12685

5. S-Alkyl-L-cysteine alkylthiol-lyase (deaminating), EC 4.4.1.13, 4.4.1.6, 4.4.1.8
   H2O + H+ + S-Alkyl-L-cysteine -> Pyruvate + NH3 + Alkyl thiol  (cytosol)
   Genes: OCPOBL_12685

6. RS-CH2-CH(NH3+)COO- thiol-lyase (deaminating), EC 4.4.1.13, 4.4.1.6, 4.4.1.8
   H2O + H+ + S-Aryl-L-cysteine -> Pyruvate + NH3 + RSH  (cytosol)
   Genes: OCPOBL_12685

7. L-cystathionine L-homocysteine-lyase (deaminating; pyruvate-forming), EC 4.4.1.13, 4.4.1.6, 4.4.1.8
   H2O + (2R)-2-azaniumyl-4-{[(2R)-2-azaniumyl-2-carboxylatoethyl]sulfanyl}butanoate -> Pyruvate + NH3 + Homocysteine  (cytosol)
   Genes: OCPOBL_12685